ModelinRefCondition_rib_D_c (bgoli/cbmpy-dev): Starch and sucrose metabolism
Organism: an organism or community that the file does not name
3 reactions.
The model file names no subsystems; reactions are grouped by the subsystem or pathway that their identifiers have in BiGG, VMH, KEGG or MetaCyc, so a group may be only a fragment of its pathway.

reaction | equation | compartment | EC | gene rule | PMID
GGPS: glucosylglycerol-phosphate synthase | Glycerol 3-phosphate + ADPglucose => ADP + H+ + 2-(beta-D-Glucosyl)-sn-glycerol 3-phosphate | cytosol | 2.4.1.213 | - | -
GGPP: glucosylglycerol 3-phosphatase | H2O + 2-(beta-D-Glucosyl)-sn-glycerol 3-phosphate => Phosphate + 2-(beta-D-Glucosyl)-sn-glycerol | cytosol | 3.1.3.69 | - | -
MALT: alpha-glucosidase | H2O + Maltose => 2 D-Glucose | cytosol | 3.2.1.20 | - | -